One subsystem of AGORA2 Enterobacter aerogenes EA1509E, a genome-scale metabolic model of Enterobacter aerogenes EA1509E, version 2.01: 10 reactions and 2 genes.

- 5-Aminosalicylic Acid (Mesalamine) + Acetyl-CoA -> N-Acetyl-5-Aminosalicylic Acid + CoA in the cytosol. 5-aminosalicylic acid acetylation, encoded by 935296.3.1217_48.peg.
- O2 [periplasm] + R788 (Fostamatinib) [periplasm] -> CO2 [periplasm] + H+ [cytosol] + phosphate [cytosol] + R406 [periplasm]. Glycerone Phosphate Phosphohydrolase (Fostamatinib), periplasmatic, no gene assigned.
- 4 H+ [cytosol] + 0.5 O2 [cytosol] + Ubiquinol-8 [cytosol] -> H2O [cytosol] + 4 H+ [periplasm] + Ubiquinone-8 [cytosol]. Cytochrome Cbb3 oxidase (Ubiquinol), periplasmatic, no gene assigned.
- 5-Fluorocytosine + H2O + H+ -> 5-Fluorouracil + Ammonium in the cytosol. Cytosine Deaminase (5-Fluorocytosine), encoded by 935296.3.4250.peg.
- ATP [cytosol] + H2O [cytosol] + potassium [periplasm] -> ADP [cytosol] + H+ [periplasm] + potassium [cytosol] + phosphate [cytosol]. H+/K+ Gastric/Non-Gastric P-ATPase And ABC ATPase, periplasmatic (EC 3.6.3.10, 3.6.3.12), no gene assigned.
- Acetyl-CoA + Isoniazid <-> N-Acetylisoniazid + CoA in the cytosol. 5-aminosalicylic acid acetylation, encoded by 935296.3.1217_48.peg.
- 2 H2O + Kestose (2 fru, 1 glc inulin-type fructo-oligosaccharide) -> 2 D-Fructose + D-glucose in the periplasm. Beta-2-1 fructan degradation, extracellular, periplasmatic, no gene assigned.
- 4 H2O + Kestopentaose (4 fru, 1 glc inulin-type fructo-oligosaccharide) -> 4 D-Fructose + D-glucose in the periplasm. Beta-2-1 fructan degradation, extracellular, periplasmatic, no gene assigned.
- 3 H2O + Kestotetraose (3 fru, 1 glc inulin-type fructo-oligosaccharide) -> 3 D-Fructose + D-glucose in the periplasm. Beta-2-1 fructan degradation, extracellular, periplasmatic, no gene assigned.
- 2 H+ [periplasm] + NADH [cytosol] + NADP+ [cytosol] -> 2 H+ [cytosol] + NAD+ [cytosol] + NADPH [cytosol]. NAD(P) transhydrogenase, periplasmatic (EC 1.6.1.1), no gene assigned.

Subsystem: Drug metabolism